# Cardiolipin Biosynthesis CL(16:1(9Z)/18:4(6Z,9Z,12Z,15Z)/18:1(9Z)/18:4(6Z,9Z,12Z,15Z)) (SMP0210457)

Organism: Homo sapiens
Category: Metabolite Pathway / Metabolic

## Summary
Cardiolipin (CL) is an important component of the inner mitochondrial membrane where it constitutes about 20% of the total lipid composition. It is essential for the optimal function of numerous enzymes that are involved in mitochondrial energy metabolism (Wikipedia). Cardiolipin biosynthesis occurs mainly in the mitochondria, but there also exists an alternative synthesis route for CDP-diacylglycerol that takes place in the endoplasmic reticulum. This second route may supplement this pathway. All membrane-localized enzymes are coloured dark green in the image. First, dihydroxyacetone phosphate (or glycerone phosphate) from glycolysis is used by the cytosolic enzyme glycerol-3-phosphate dehydrogenase [NAD(+)] to synthesize sn-glycerol 3-phosphate. Second, the mitochondrial outer membrane enzyme glycerol-3-phosphate acyltransferase esterifies an acyl-group to the sn-1 position of sn-glycerol 3-phosphate to form 1-acyl-sn-glycerol 3-phosphate (lysophosphatidic acid or LPA). Third, the enzyme 1-acyl-sn-glycerol-3-phosphate acyltransferase converts LPA into phosphatidic acid (PA or 1,2-diacyl-sn-glycerol 3-phosphate) by esterifying an acyl-group to the sn-2 position of the glycerol backbone. PA is then transferred to the inner mitochondrial membrane to continue cardiolipin synthesis. Fourth, magnesium-dependent phosphatidate cytidylyltransferase catalyzes the conversion of PA into CDP-diacylglycerol. Fifth, CDP-diacylglycerol--glycerol-3-phosphate 3-phosphatidyltransferase synthesizes phosphatidylglycerophosphate (PGP). Sixth, phosphatidylglycerophosphatase and protein-tyrosine phosphatase dephosphorylates PGP to form phosphatidylglycerol (PG). Last, cardiolipin synthase catalyzes the synthesis of cardiolipin by transferring a phosphatidyl group from a second CDP-diacylglycerol to PG. It requires a divalent metal cation cofactor.

## Reactions among these elements
1. Dihydroxyacetone phosphate + NADH => Glycerol 3-phosphate + NAD; enzyme: Glycerol-3-phosphate dehydrogenase [NAD(+)], cytoplasmic (GPD1)
2. LysoPA(16:1(9Z)/0:0) + Stearidonoyl-CoA => Coenzyme A + PA(16:1(9Z)/18:4(6Z,9Z,12Z,15Z)); enzyme: 1-Acyl-sn-glycerol-3-phosphate acyltransferase epsilon

## Proteins
Glycerol-3-phosphate dehydrogenase [NAD(+)], cytoplasmic (GPD1, P21695); 1-Acyl-sn-glycerol-3-phosphate acyltransferase epsilon (AGPAT5, Q9NUQ2); Phosphatidate cytidylyltransferase 2 (CDS2, O95674); CDP-diacylglycerol--glycerol-3-phosphate 3-phosphatidyltransferase, mitochondrial (PGS1, Q32NB8); Phosphatidylglycerophosphatase and protein-tyrosine phosphatase 1 (PTPMT1, Q8WUK0); Cardiolipin synthase (CRLS1, Q9UJA2); Glycerol-3-phosphate acyltransferase

## Genes in the diagram
GPAM

## Metabolites
Coenzyme A; Cytidine monophosphate; Cytidine triphosphate; Dihydroxyacetone phosphate; Glycerol 3-phosphate; Hydrogen Ion; LysoPA(16:1(9Z)/0:0); NAD; NADH; PA(16:1(9Z)/18:4(6Z,9Z,12Z,15Z)); PG(16:0/16:0); Phosphate; Pyrophosphate; Stearidonoyl-CoA; Water

## References
PMID 16678169, PMID 21173190, PMID 22409430, PMID 16460752, PMID 24549054, PMID 7772607, PMID 14702039, PMID 17974005